TCA cycle II (plants and fungi) in Streptococcus gallolyticus subsp. gallolyticus DSM 16831
Subsystem of Generated by homology with MetaCyc database (JunGeng/Microbiota-D3), a genome-scale metabolic model of Streptococcus gallolyticus subsp. gallolyticus DSM 16831. It holds 3 reactions and 2 genes.

- acetyl-CoA + oxaloacetate + H2O => citrate + CoA + H+ in the system. citrate synthase (EC 2.3.3.16, 2.3.3.1), encoded by WP_074656500.1.
- citrate <=> cis-aconitate + H2O in the system. citrate hydro-lyase;citrate dehydratase;citrate hydro-lyase (cis-aconitate-forming);aconitase;aconitate hydratase;Cytoplasmic aconitate hydratase, encoded by WP_013642889.1.
- cis-aconitate + H2O <=> D-threo-isocitrate in the system. D-threo-isocitrate hydro-lyase (cis-aconitate-forming);aconitate hydratase;aconitase, encoded by WP_013642889.1.

Genes: WP_074656500.1, WP_013642889.1